Lysine biosynthesis in Gardnerella vaginalis
Subsystem of 2702.149 (emmamglass/bacterialvaginosis_interactions), a genome-scale metabolic model of Gardnerella vaginalis. It holds 3 reactions and 5 genes.
The model file names no subsystems; reactions are grouped by the subsystem or pathway that their identifiers have in BiGG, VMH, KEGG or MetaCyc, so a group may be only a fragment of its pathway.
Identifiers like bad:BAD_1085 are KEGG genes, often of other species, which seem to stand in for this genome's matching genes.

reaction | equation | compartment | EC | gene rule | PMID
Udp-N-Acetylmuramoyl-L-Alanyl-D-Glutamate:(L)-Meso-2,6-Diaminoheptanedioate Gamma-Ligase (Adp-Forming) | meso-2,6-Diaminopimelate + ATP + UDP-N-acetylmuramoyl-L-alanyl-D-glutamate → UDP-N-acetylmuramoyl-L-alanyl-D-gamma-glutamyl-meso-2-6-diaminopimelate + ADP + Phosphate + H+ | cytosol | 6.3.2.13 | bad:BAD_1085 or sanw:G7063_06460 | -
UDP-N-acetylmuramoyl-L-alanyl-D-glutamyl-meso-2,6-diaminopimeloyl-D-alanyl-D-alanine synthetase | Ala-Ala + UDP-N-acetylmuramoyl-L-alanyl-D-gamma-glutamyl-meso-2-6-diaminopimelate + ATP ⇌ UDP-N-acetylmuramoyl-L-alanyl-D-glutamyl-6-carboxy-L-lysyl-D-alanyl- D-alanine + ADP + Phosphate + H+ | cytosol | 6.3.2.10, 6.3.2.15 | gvh:HMPREF9231_1087 or slac:SKTS_14590 | -
N-Succinyl-LL-2,6-diaminoheptanedioate amidohydrolase | N-Succinyl-L-2,6-diaminopimelate + H2O ⇌ LL-2,6-Diaminopimelate + Succinate | cytosol | 3.5.1.18 | sgo:SGO_0459 | -